Glyoxylate and dicarboxylate metabolism in Rhodococcus erythropolis PR4
Subsystem of AGORA 1.03 Rhodococcus erythropolis PR4, a genome-scale metabolic model of Rhodococcus erythropolis PR4. It holds 14 reactions and 34 genes.

1. Formate Dehydrogenase (FDH), EC 1.2.1.2
   Formate + NAD+ -> CO2 + NADH  (cytosol)
   Genes: g.461.peg.3109 or g.461.peg.3795

2. Glycoaldehyde:CO2 ligase (GCALDL)
   CO2 + glycolaldehyde -> H+ + 3-hydroxypyruvate  (cytosol)
   Genes: g.461.peg.3611 or g.461.peg.4711 or g.461.peg.5022 or g.461.peg.592

3. hydroxypyruvate isomerase (HPYRI), EC 5.3.1.22
   3-hydroxypyruvate <-> 2-Hydroxy-3-oxopropanoate  (cytosol)
   Genes: g.461.peg.1885

4. tartronate semialdehyde reductase (TRSARr), EC 1.1.1, 1.1.1.60
   2-Hydroxy-3-oxopropanoate + H+ + NADH <-> D-glycerate + NAD+  (cytosol)
   Genes: (g.461.peg.449 or g.461.peg.4113) or (g.461.peg.449 or g.461.peg.4113)

5. (R,R)-tartrate carboxy-lyase (D-glycerate-forming) (TARCGLYL)
   H+ + L-tartrate <-> CO2 + D-glycerate  (cytosol)
   Genes: g.461.peg.6363 or g.461.peg.6054

6. tartronate semialdehyde reductase, NADP (TRSARry)
   2-Hydroxy-3-oxopropanoate + H+ + NADPH -> D-glycerate + NADP+  (cytosol)
   Genes: (g.461.peg.449 or g.461.peg.4113) or (g.461.peg.4113 or g.461.peg.449)

7. glu-L[c]:ferredoxin oxidoreductase (transaminating) (GLFRDO)
   Oxidized ferredoxin + 2 L-glutamate(1-) <-> 2-Oxoglutarate + Reduced ferredoxin + L-glutamine  (cytosol)
   Genes: 234621.6.peg.4767

8. Glyoxylate synthase, reversible (GLXS)
   CoA + H+ + (S)-malate(2-) <-> Acetyl-CoA + glyoxylate + H2O  (cytosol)
   Genes: 234621.6.peg.3723

9. Glyoxylate Oxidase (GLXO1)
   glyoxylate + H2O + NAD+ -> 2 H+ + NADH + oxalate(2-)  (cytosol)
   Genes: g.461.peg.1254 or g.461.peg.365 or g.461.peg.75 or g.461.peg.5210 or g.461.peg.4269 or g.461.peg.5020 or g.461.peg.359 or g.461.peg.5251 or g.461.peg.4823 or g.461.peg.3215 or g.461.peg.867 or g.461.peg.1618 or g.461.peg.18 or g.461.peg.3280 or g.461.peg.4331 or g.461.peg.555 or g.461.peg.6616

10. Phosphoglycolate Phosphatase (PGLYCP), EC 3.1.3.18
   2-phosphonatoglycolate(3-) + H2O -> glycolate + phosphate  (cytosol)
   Genes: g.461.peg.3033

11. Glycolate oxidase (GLYCTO1), EC 1.1.3.15
   glycolate + O2 -> glyoxylate + Hydrogen peroxide  (cytosol)
   Genes: unknown gene and (g.461.peg.5586 or g.461.peg.4031 or g.461.peg.3612)

12. Glycolate oxidase (GLYCTO2)
   glycolate + Ubiquinone-8 -> glyoxylate + Ubiquinol-8  (cytosol)
   Genes: (g.461.peg.3612 or g.461.peg.5586 or g.461.peg.4031) and unknown genes

13. Glycolate oxidase (GLYCTO3)
   glycolate + Menaquinone 8 -> glyoxylate + Menaquinol 8  (cytosol)
   Genes: unknown genes and (g.461.peg.4031 or g.461.peg.5586 or g.461.peg.3612)

14. Glycolate oxidase (GLYCTO4)
   2-Demethylmenaquinone 8 + glycolate -> 2-Demethylmenaquinol 8 + glyoxylate  (cytosol)
   Genes: unknown genes and (g.461.peg.5586 or g.461.peg.3612 or g.461.peg.4031)